Lactobacillus brantae DSM 23927 (Tjmoutinho/Lactobacillus): Lysine degradation
Organism: Lacticaseibacillus brantae DSM 23927
3 reactions and 2 genes.
The model file names no subsystems; reactions are grouped by the subsystem or pathway that their identifiers have in BiGG, VMH, KEGG or MetaCyc, so a group may be only a fragment of its pathway.

reaction | equation | compartment | EC | gene rule | PMID
L-3-Aminobutyryl-CoA ammonia-lyase | L-3-Aminobutyryl-CoA <-> NH3 + H+ + Crotonyl-CoA | cytosol | 4.3.1.14 | 1423727_._3_._peg_._1272 | -
6-Amino-2-oxohexanoate cyclation | 2-Oxo-6-aminocaproate -> H2O + H+ + delta1-Piperideine-2-carboxylate | cytosol | - | - | -
N2-(D-1-carboxylethyl)-L-lysine:NADP+ oxidoreductase (L-lysine-forming) | H2O + NADP + Lysopine <-> NADPH + Pyruvate + L-Lysine + H+ | cytosol | 1.5.1.16 | 1423727_._3_._peg_._989 | -

Genes: 1423727_._3_._peg_._1272, 1423727_._3_._peg_._989